Pathway: Carbon fixation in photosynthetic organisms - Escherichia coli O6:K2:H1 CFT073 (UPEC)
KEGG pathway ecc00710
Organism: Escherichia coli O6:K2:H1 CFT073 (UPEC) (Prokaryotes > Bacteria > Enterobacteria > Escherichia)
Genes are placed on KEGG's reference pathway by orthology. The organism may not use every step.
Class: Metabolism > Energy metabolism

CAM (Crassulacean acid metabolism), dark (module M00168, complete in this genome)
1) Phosphoenolpyruvate + CO2 => Oxaloacetate. Orthophosphate + Oxaloacetate <=> H2O + Phosphoenolpyruvate + CO2 (R00345, EC 4.1.1.31). Catalysed by phosphoenolpyruvate carboxylase: ppc (c4915).
2) Oxaloacetate => (S)-Malate. (S)-Malate + NAD+ <=> Oxaloacetate + NADH + H+ (R00342, EC 1.1.1.37). Catalysed by malate dehydrogenase: mdh (c3991).

Reductive pentose phosphate cycle (Calvin cycle) (module M00165, partly present)
1) CO2 + D-Ribulose 1,5-bisphosphate => 3-Phospho-D-glycerate. Reaction R00024. No gene is listed for this step.
2) 3-Phospho-D-glycerate => 3-Phospho-D-glyceroyl phosphate. ATP + 3-Phospho-D-glycerate <=> ADP + 3-Phospho-D-glyceroyl phosphate (R01512, EC 2.7.2.3). Catalysed by phosphoglycerate kinase: pgk (c3504).
3) 3-Phospho-D-glyceroyl phosphate => D-Glyceraldehyde 3-phosphate. D-Glyceraldehyde 3-phosphate + Orthophosphate + NAD+ <=> 3-Phospho-D-glyceroyl phosphate + NADH + H+ (R01061, EC 1.2.1.12). Catalysed by glyceraldehyde 3-phosphate dehydrogenase (phosphorylating): c1843, gapA (c2184).
4) D-Glyceraldehyde 3-phosphate <=> Glycerone phosphate (R01015, EC 5.3.1.1). Catalysed by triosephosphate isomerase (TIM): tpiA (c4871).
5) D-Glyceraldehyde 3-phosphate + Glycerone phosphate => D-Fructose 1,6-bisphosphate. D-Fructose 1,6-bisphosphate <=> Glycerone phosphate + D-Glyceraldehyde 3-phosphate (R01068, EC 4.1.2.13). Catalysed by fructose-bisphosphate aldolase, class II: fba (c3503), c4483, c4484; fructose-bisphosphate aldolase, class I: c2623.
6) D-Fructose 1,6-bisphosphate => D-Fructose 6-phosphate. D-Fructose 1,6-bisphosphate + H2O <=> D-Fructose 6-phosphate + Orthophosphate (R00762, EC 3.1.3.11). Catalysed by fructose-1,6-bisphosphatase II: glpX (c4877); fructose-1,6-bisphosphatase I: fbp (c5329).
7) D-Fructose 6-phosphate + D-Glyceraldehyde 3-phosphate <=> D-Erythrose 4-phosphate + D-Xylulose 5-phosphate (R01067, EC 2.2.1.1). Catalysed by transketolase: tktB (c2990), tktA (c3520), c4759.
8) D-Erythrose 4-phosphate + Glycerone phosphate => Sedoheptulose 1,7-bisphosphate. Sedoheptulose 1,7-bisphosphate <=> Glycerone phosphate + D-Erythrose 4-phosphate (R01829, EC 4.1.2.13). Catalysed by fructose-bisphosphate aldolase, class II: fba, c4483, c4484; fructose-bisphosphate aldolase, class I: c2623.
9) From the product of step 7: D-Erythrose 4-phosphate + D-Fructose 6-phosphate => Sedoheptulose 7-phosphate + D-Glyceraldehyde 3-phosphate. Sedoheptulose 7-phosphate + D-Glyceraldehyde 3-phosphate <=> D-Erythrose 4-phosphate + D-Fructose 6-phosphate (R08575, EC 2.2.1.2). Catalysed by transaldolase: talB (c0012), talA (c2989).
10) From the product of step 8: Sedoheptulose 1,7-bisphosphate => Sedoheptulose 7-phosphate. Reaction R01845. No gene is listed for this step.
11) Sedoheptulose 7-phosphate + D-Glyceraldehyde 3-phosphate <=> D-Ribose 5-phosphate + D-Xylulose 5-phosphate (R01641, EC 2.2.1.1). Catalysed by transketolase: tktB, tktA, c4759.
12) D-Ribose 5-phosphate <=> D-Ribulose 5-phosphate (R01056, EC 5.3.1.6). Catalysed by ribose 5-phosphate isomerase A: rpiA (c3495); ribose 5-phosphate isomerase B: rpiB (c5096).
13) From the product of step 11: D-Xylulose 5-phosphate => D-Ribulose 5-phosphate. D-Ribulose 5-phosphate <=> D-Xylulose 5-phosphate (R01529, EC 5.1.3.1). Catalysed by ribulose-phosphate 3-epimerase: rpe (c4156).
14) D-Ribulose 5-phosphate => D-Ribulose 1,5-bisphosphate. ATP + D-Ribulose 5-phosphate <=> ADP + D-Ribulose 1,5-bisphosphate (R01523, EC 2.7.1.19). Catalysed by phosphoribulokinase: prkB (c4130).

Further reactions
- Oxaloacetate => Phosphoenolpyruvate. ATP + Oxaloacetate <=> ADP + Phosphoenolpyruvate + CO2 (R00341, EC 4.1.1.49). Catalysed by phosphoenolpyruvate carboxykinase (ATP): pckA (c4176).
- (S)-Malate <=> Pyruvate + CO2. (S)-Malate + NADP+ <=> Pyruvate + CO2 + NADPH + H+ (R00216, EC 1.1.1.40). Catalysed by malate dehydrogenase (oxaloacetate-decarboxylating)(NADP+): c2988.

Modules complete in this genome
- CAM (Crassulacean acid metabolism), dark (M00168)
